iGD1575 (diCenzo-GC/Tn-Core): Valine, leucine and isoleucine degradation
Organism: an organism or community that the file does not name
25 reactions and 25 genes.
The model file names no subsystems; reactions are grouped by the subsystem or pathway that their identifiers have in BiGG, VMH, KEGG or MetaCyc, so a group may be only a fragment of its pathway.

reaction | equation | compartment | EC | gene rule | PMID
(S)-3-Hydroxyisobutyryl-CoA hydro-lyase | H2O + Methacrylyl-CoA <=> (S)-3-Hydroxyisobutyryl-CoA | cytosol | 4.2.1.17 | smb21633 or smc01806 or smc01669 or smc00976 | -
(S)-3-Hydroxyisobutyryl-CoA hydrolase | H2O + (S)-3-Hydroxyisobutyryl-CoA => H+ + CoA + 3-Hydroxyisobutyrate | cytosol | 3.1.2.4 | smb20752 | -
(2S,3S)-3-hydroxy-2-methylbutanoyl-CoA:NAD+ oxidoreductase | NAD + 2-methyl-3-hydroxy-butyryl-CoA <=> H+ + NADH + 2-Methylacetoacetyl-CoA | cytosol | 1.1.1.178, 1.1.1.35 | (smc01638 or smc02227) and smc02227 | -
Propanoyl-CoA:acetyl-CoA C-acyltransferase | Acetyl-CoA + Propionyl-CoA <=> CoA + 2-Methylacetoacetyl-CoA | cytosol | 2.3.1.16, 2.3.1.9 | smc00262 or smc02228 or smc00966 | -
L-Leucine:2-oxoglutarate aminotransferase | 2-Oxoglutarate + L-Leucine <=> L-Glutamate + 4MOP | cytosol | 2.6.1.42, 2.6.1.6, 2.6.1.67 | smc00042 or smc02896 | -
L-Isoleucine:2-oxoglutarate aminotransferase | 2-Oxoglutarate + L-Isoleucine <=> L-Glutamate + 3MOP | cytosol | 2.6.1.42 | smc00042 or smc02896 | -
L-Valine:2-oxoglutarate aminotransferase | L-Valine + 2-Oxoglutarate <=> 3-Methyl-2-oxobutanoate + L-Glutamate | cytosol | 2.6.1.42, 2.6.1.6 | smc00042 or smc02896 | -
rxn07430 | H+ + 3-Methyl-2-oxobutanoate + TPP => CO2 + 2-Methyl-1-hydroxypropyl-TPP | cytosol | 1.2.4.4 | smc03201 | -
rxn07431 | 2-Methyl-1-hydroxypropyl-TPP + Lipoamide <=> TPP + S-(2-Methylpropionyl)-dihydrolipoamide | cytosol | 1.2.4.4 | smc03201 | -
rxn07435 | Lipoamide + 2-Methyl-1-hydroxybutyl-TPP <=> TPP + S-(2-Methylbutanoyl)-dihydrolipoamide-E | cytosol | 1.2.4.4 | smc03201 | -
rxn07434 | H+ + TPP + 3MOP => CO2 + 2-Methyl-1-hydroxybutyl-TPP | cytosol | 1.2.4.4 | smc03201 | -
rxn07432 | H+ + 4MOP + TPP => CO2 + 3-Methyl-1-hydroxybutyl-TPP | cytosol | 1.2.4.4 | smc03201 | -
rxn07433 | Lipoamide + 3-Methyl-1-hydroxybutyl-TPP <=> TPP + S-(3-Methylbutanoyl)-dihydrolipoamide-E | cytosol | 1.2.4.4 | smc03201 | -
3-methylbutanoyl-CoA:enzyme N6-(dihydrolipoyl)lysine | Isovaleryl-CoA + Dihydrolipoamide <=> CoA + S-(3-Methylbutanoyl)-dihydrolipoamide-E | cytosol | 2.3.1.168 | smc03203 or smb20019 | -
(S)-2-methylbutanoyl-CoA:enzyme N6-(dihydrolipoyl)lysine | Dihydrolipoamide + 2-Methylbutyryl-CoA <=> CoA + S-(2-Methylbutanoyl)-dihydrolipoamide-E | cytosol | 2.3.1.168 | smc03203 or smb20019 | -
2-methylpropanoyl-CoA:enzyme N6-(dihydrolipoyl)lysine | Isobutyryl-CoA + Dihydrolipoamide <=> CoA + S-(2-Methylpropionyl)-dihydrolipoamide | cytosol | 2.3.1.168 | smc03203 or smb20019 | -
3-Methylbutanoyl-CoA:(acceptor) 2,3-oxidoreductase | Isovaleryl-CoA + FAD => Dimethylacryloyl-CoA + FADH2 | cytosol | 1.3.8.4, 1.3.99.10, 1.3.99.3 | smb21121 | -
3-Methylcrotonoyl-CoA:carbon-dioxide ligase (ADP-forming) | ATP + H2CO3 + Dimethylacryloyl-CoA <=> H+ + ADP + Phosphate + 3-Methylglutaconyl-CoA | cytosol | 6.4.1.4 | smb21124 and smb21122 | -
(S)-3-Hydroxy-3-methylglutaryl-CoA hydro-lyase | HMG-CoA <=> H2O + 3-Methylglutaconyl-CoA | cytosol | 4.2.1.18 | smb21126 | -
Propanoyl-CoA:carbon-dioxide ligase (ADP-forming) | ATP + H2CO3 + Propionyl-CoA => H+ + ADP + Phosphate + D-methylmalonyl-CoA | cytosol | 6.4.1.3 | smb20755 and smb20756 | -
2 Methyl 3 oxopropanoyl CoA 2 epimerase | L-methylmalonyl-CoA <=> D-methylmalonyl-CoA | cytosol | 5.1.99.1 | smc01930 | -
2 Methyl 3 oxopropanoyl CoA CoA carbonylmutase | L-methylmalonyl-CoA <=> Succinyl-CoA | cytosol | 5.4.99.2 | smb20757 | -
L-Alanine:3-oxopropanoate aminotransferase | L-Alanine + 3-Oxo-2-methylpropanoate <=> Pyruvate + L-3-Amino-isobutyrate | cytosol | 2.6.1.18 | smc04388 or smc01534 | -
L-Alanine:3-oxopropanoate aminotransferase | L-Alanine + 3-Oxo-2-methylpropanoate <=> Pyruvate + 3-Aminoisobutanoate | cytosol | 2.6.1.18 | smc04388 or smc01534 | -
(2S,3S)-3-Hydroxy-2-methylbutanoyl-CoA hydro-liase | 2-methyl-3-hydroxy-butyryl-CoA <=> H2O + Tiglyl-CoA | cytosol | 4.2.1.17 | smb20752 | -

Genes: smb21633, smc01806, smc01669, smc00976, smc01638, smc02227, smc00042, smc02896, smb21121, smc03201, smc03203, smb20019, smb20755, smb20756, smb21126, smc00262, smc02228, smc00966, smb20752, smb20757, smb21124, smb21122, smc04388, smc01534, smc01930